One subsystem of Path2Models BMID000000141040, a genome-scale metabolic model of Salinibacter ruber (strain DSM 13855 / M31): 2 reactions and 1 gene.
The model assigns no subsystems; reactions are grouped by the KEGG pathway of their KEGG reaction, so a group may be only a fragment of its pathway. Arrows are two-way because the pipeline did not curate directions.

reaction | equation | compartment | EC | gene rule | PMID
(N-Acetylneuraminyl)-galactosylglucosylceramide N-acetylgalactosaminyltransferase | H(+) + UDP + beta-D-GalNAc-(1->4)-[alpha-Neu5Ac-(2->3)]-beta-D-Gal-(1->4)-beta-D-Glc-(1<->1')-Cer ⇌ UDP-N-acetyl-alpha-D-galactosamine + alpha-N-acetylneuraminyl-(2->3)-alpha-D-galactosyl-(1->4)-beta-D-glucosyl-(1<->1)-ceramide | intracellular | 2.4.1.165, 2.4.1.92 | SRU_0368 | -
N-Acetyl-D-galactosaminyl-(N-acetylneuraminyl)-D-galactosyl-D- glucosylceramide N-acetylhexosaminohydrolase | H2O + beta-D-GalNAc-(1->4)-[alpha-Neu5Ac-(2->3)]-beta-D-Gal-(1->4)-beta-D-Glc-(1<->1')-Cer ⇌ N-acetyl-D-galactosamine + alpha-N-acetylneuraminyl-(2->3)-alpha-D-galactosyl-(1->4)-beta-D-glucosyl-(1<->1)-ceramide | intracellular | 3.2.1.52 | SRU_0368 | -

Subsystem: Glycosphingolipid biosynthesis - ganglio series